One subsystem of blankName (saracardoso/Metabolic_Models), a genome-scale metabolic model of Homo sapiens: 8 reactions and 7 genes.

1. MAR03861, EC 2.6.1.1
   3-sulfinoalanine + AKG + H+ → 3-sulfinylpyruvic acid + glutamate  (cytosol)
   Genes: GOT1

2. MAR03851
   3-sulfinylpyruvic acid + H2O → H+ + pyruvate + sulfite  (cytosol)

3. MAR03866
   3-sulfinylpyruvic acid + H2O → H+ + pyruvate + sulfite  (mitochondria)

4. MAR03915, EC 2.1.1.8
   SAM + THF → 5-methyl-THF + SAH  (cytosol)
   Genes: HNMT

5. MAR04084, EC 3.1.3.7
   H2O + PAP → AMP + Pi  (cytosol)
   Genes: BPNT2 or BPNT1
   Evidence: PMID 10224133

6. MAR04187, EC 3.1.3.7
   H2O + PAPS → adenylyl sulfate + Pi  (cytosol)
   Genes: BPNT2 or BPNT1
   Evidence: PMID 10224133

7. MAR04701, EC 1.5.8.4
   dimethylglycine + H+ + SAH → SAM + sarcosine  (cytosol)
   Genes: SARDH or DMGDH

8. MAR04840, EC 1.1.1.50
   H2O + H2S2O3 → 2 H+ + H2S + sulfate  (cytosol)
   Genes: AKR1C4 Closed in the default model.

Genes: GOT1, HNMT, BPNT2, BPNT1, SARDH, DMGDH, AKR1C4

Subsystem: Sulfur metabolism